Complex alcohol metabolism in Saccharomyces cerevisiae S288C
Subsystem of Model Exported from COBRA Toolbox (hongzhonglu/yeast_GEM_multi_omics_analysis), a genome-scale metabolic model of Saccharomyces cerevisiae S288C. It holds 11 reactions and 12 genes.

reaction | equation | compartment | EC | gene rule | PMID
3-methyl-2-oxobutanoate decarboxylase | 3-methyl-2-oxobutanoate + H+ -> CO2 + isobutyraldehyde | cytoplasm | - | PDC6 or PDC1 or PDC5 | -
aldehyde dehydrogenase (isobutyl alcohol, NAD) | H+ + isobutyraldehyde + NADH -> isobutanol + NAD | cytoplasm | - | ADH5 or SFA1 or ADH1 | -
aldehyde dehydrogenase (isobutyl alcohol, NADP) | H+ + isobutyraldehyde + NADPH -> isobutanol + NADP(+) | cytoplasm | - | ADH7 or ADH6 | -
3-methyl-2-oxopentanoate decarboxylase | (S)-3-methyl-2-oxopentanoate + H+ -> 2-methylbutanal + CO2 | cytoplasm | - | THI3 or PDC6 or PDC1 or PDC5 | -
aldehyde dehydrogenase (2-methylbutanol, NAD) | 2-methylbutanal + H+ + NADH -> 2-methylbutanol + NAD | cytoplasm | - | ADH5 or SFA1 or ADH1 | -
aldehyde dehydrogenase (2-methylbutanol, NADP) | 2-methylbutanal + H+ + NADPH -> 2-methylbutanol + NADP(+) | cytoplasm | - | ADH7 or YPR1 or ADH6 | -
aldehyde dehydrogenase (2-methylbutanol, NAD) | 2-methylbutanal + H+ + NADH -> 2-methylbutanol + NAD | cytoplasm | - | ADH4 or ADH3 | -
aldehyde dehydrogenase (isoamyl alcohol, NAD) | 3-methylbutanal + H+ + NADH -> isoamylol + NAD | cytoplasm | - | ADH5 or SFA1 or ADH1 | -
aldehyde dehydrogenase (isoamyl alcohol, NAD) | 3-methylbutanal + H+ + NADH -> isoamylol + NAD | cytoplasm | - | ADH4 or ADH3 | -
aldehyde dehydrogenase (isoamyl alcohol, NADP) | 3-methylbutanal + H+ + NADPH -> isoamylol + NADP(+) | cytoplasm | - | ADH7 or ADH6 | -
aldehyde dehydrogenase (isobutyl alcohol, NAD) | H+ + isobutyraldehyde + NADH -> isobutanol + NAD | cytoplasm | - | ADH4 or ADH3 | -

Genes: PDC6, PDC1, PDC5, THI3, ADH5, SFA1, ADH1, ADH4, ADH3, ADH7, YPR1, ADH6